KBase model GCF_000508245.1: Arginine and proline metabolism
Organism: Mycoplasma ovis str. Michigan
7 reactions.
The model file names no subsystems; reactions are grouped by the subsystem or pathway that their identifiers have in BiGG, VMH, KEGG or MetaCyc, so a group may be only a fragment of its pathway.

1. L-glutamate 5-semialdehyde dehydratase (spontaneous)
   L-Glutamate5-semialdehyde -> H2O + H+ + 1-Pyrroline-5-carboxylate  (cytosol)
   KEGG R03314

2. L-ornithine carboxy-lyase (putrescine-forming), EC 4.1.1.17
   Ornithine + H+ -> CO2 + Putrescine  (cytosol)
   KEGG R00670

3. L-1-Pyrroline-3-hydroxy-5-carboxylate:NAD+ oxidoreductase, EC 1.5.1.12
   NADH + H+ + 4-Hydroxy-L-glutamate -> 2 H2O + NAD + 3-Hydroxy-L-1-pyrroline-5-carboxylate  (cytosol)
   KEGG R04444

4. trans-4-Hydroxy-L-proline:NAD+ 5-oxidoreductase, EC 1.5.1.2
   NADH + 2 H+ + 3-Hydroxy-L-1-pyrroline-5-carboxylate -> NAD + trans-4-Hydroxy-L-proline  (cytosol)
   KEGG R03291

5. L-Proline,2-oxoglutarate:oxygen oxidoreductase (4-hydroxylating), EC 1.14.11.2, 1.14.11.57
   CO2 + Succinate + trans-4-Hydroxy-L-proline -> O2 + 2-Oxoglutarate + L-Proline  (cytosol)
   KEGG R01252

6. 4-aminobutanal:NAD+ 1-oxidoreductase, EC 1.2.1.-, 1.2.1.19, 1.2.1.3
   NADH + 2 H+ + GABA -> H2O + NAD + 4-Aminobutanal  (cytosol)
   KEGG R02549

7. Spermidine:(acceptor) oxidoreductase, EC 1.5.3.14, 1.5.99.6
   H2O2 + 4-Aminobutanal + 1,3-Propanediamine -> H2O + O2 + Spermidine  (cytosol)
   KEGG R01914